Organism: Providencia rustigianii DSM 4541
Category: Metabolite Pathway / Metabolic
Propagated by homology from SMP0001049

## Description
Phospholipids are membrane components in E. coli. The major phospholipids of E. coli are phosphatidylethanolamine, phosphatidylglycerol, and cardiolipin. All phospholipids contain sn-glycerol-3-phosphate esterified with fatty acids at the sn-1 and sn-2 positions. The reaction starts from a glycerone phosphate (dihydroxyacetone phosphate) produced in glycolysis. The glycerone phosphate is transformed into an sn-glycerol 3-phosphate (glycerol 3 phosphate) by NADPH-driven glycerol-3-phosphate dehydrogenase. sn-Glycerol 3-phosphate is transformed to a 1-acyl-sn-glycerol 3-phosphate (lysophosphatidic acid). This can be achieved by an sn-glycerol-3-phosphate acyltransferase that interacts either with a long-chain acyl-CoA or with an acyl-[acp]. The 1-acyl-sn-glycerol 3-phosphate is transformed into a 1,2-diacyl-sn-glycerol 3-phosphate (phosphatidic acid) through a 1-acylglycerol-3-phosphate O-acyltransferase. This compound is then converted into a CPD-diacylglycerol through a CTP phosphatidate cytididyltransferase. CPD-diacylglycerol can be transformed either into an L-1-phosphatidylserine or an L-1-phosphatidylglycerol-phosphate through a phosphatidylserine synthase or a phosphatidylglycerophosphate synthase, respectively. The L-1-phosphatidylserine transforms into L-1-phosphatidylethanolamine through a phosphatidylserine decarboxylase. On the other hand, L-1-phosphatidylglycerol-phosphate gets transformed into an L-1-phosphatidyl-glycerol through a phosphatidylglycerophosphatase. These 2 products combine to produce a cardiolipin and an ethanolamine. The L-1 phosphatidyl-glycerol can also interact with cardiolipin synthase resulting in a glycerol and a cardiolipin.

Pathway: Phospholipid Biosynthesis CL(14:0/16:0/14:0/18:1(9Z)) (SMP0655973)